One subsystem of universal_model_io (krotlkpt/D_glgC_FBA), a genome-scale metabolic model of an organism or community that the file does not name: 5 reactions.
The model file names no subsystems; reactions are grouped by the subsystem or pathway that their identifiers have in BiGG, VMH, KEGG or MetaCyc, so a group may be only a fragment of its pathway.

reaction | equation | compartment | EC | gene rule | PMID
Agmatine deiminase, mitochondria | Agmatine + H2O + H+ → N-Carbamoylputrescine + Ammonium | mitochondrion | 3.5.3.12 | - | -
N-carbamoylputrescine amidase | N-Carbamoylputrescine + H2O + H+ → CO2 + Ammonium + Putrescine | mitochondrion | 3.5.1.53 | - | -
Putrescine:oxygen oxidoreductase | H2O + O2 + Putrescine → 4-Aminobutanal + Hydrogen peroxide + Ammonium | mitochondrion | 1.4.3.10, 1.4.3.22, 1.4.3.6 | - | -
Agmatine deiminase, nucleus | Agmatine + H2O + H+ → N-Carbamoylputrescine + Ammonium | nucleus | 3.5.3.12 | - | -
Ornithine decarboxylase, chloroplast | H+ + Ornithine → CO2 + Putrescine | chloroplast | 4.1.1.17 | - | -

Subsystem: Polyamine metabolism